One subsystem of AGORA2 Escherichia coli O157 H7 str FRIK2000, a genome-scale metabolic model of Escherichia coli O157 H7 str FRIK2000, version 2.01: 12 reactions and 11 genes.

1. 3-methyl-2-oxobutanoate hydroxymethyltransferase, EC 2.1.2.11
   3-methyl-2-oxobutanoate + H2O + 5,10-Methylenetetrahydrofolate → 2-Dehydropantoate + 5,6,7,8-Tetrahydrofolate  (cytosol)
   Genes: 637388.3.3977.peg

2. 2-dehydropantoate 2-reductase, EC 1.1.1.169
   2-Dehydropantoate + H+ + NADPH → NADP+ + (R)-Pantoate  (cytosol)
   Genes: 637388.3.963.peg

3. pantothenate synthase, EC 6.3.2.1
   beta-alanine + ATP + (R)-Pantoate → AMP + H+ + (R)-Pantothenate + Diphosphate  (cytosol)
   Genes: 637388.3.3976.peg

4. Pantothenate Kinase, EC 2.7.1.33
   ATP + (R)-Pantothenate → D-4-Phosphopantothenate + ADP + H+  (cytosol)
   Genes: 637388.3.4390_7.peg

5. Phosphopantothenate-Cysteine Ligase, EC 6.3.2.-, 6.3.2.5
   D-4-Phosphopantothenate + ATP + L-cysteine → N-((R)-4-Phosphopantothenoyl)-L-cysteine + AMP + H+ + Diphosphate  (cytosol)
   Genes: MBRIFRIK2000_RS0106195

6. Phosphopantothenoylcysteine Decarboxylase, EC 4.1.1.36
   N-((R)-4-Phosphopantothenoyl)-L-cysteine + H+ → CO2 + Pantetheine 4-phosphate  (cytosol)
   Genes: 637388.3.1252.peg

7. Phosphopantetheine Adenylyltransferase (Ec 2.7.7.3)
   ATP + H+ + Pantetheine 4-phosphate → Dephospho-CoA + Diphosphate  (cytosol)
   Genes: 637388.3.1257_15.peg

8. Dephospho Coenzyme A Kinase, EC 2.7.1.24
   ATP + Dephospho-CoA → ADP + CoA + H+  (cytosol)
   Genes: 637388.3.3945_12.peg

9. ATP:Pantothenate 4-Phosphotransferase, EC 2.7.1.33
   ATP + pantetheine ⇌ ADP + H+ + Pantetheine 4-phosphate  (cytosol)
   Genes: 637388.3.4390_7.peg

10. (R)-4-Phosphopantothenate:L-Cysteine Ligase Ec:6.3.2.5
   D-4-Phosphopantothenate + CTP + L-cysteine → N-((R)-4-Phosphopantothenoyl)-L-cysteine + CMP + H+ + Diphosphate  (cytosol)
   Genes: 637388.3.1252.peg

11. acyl-carrier protein synthase, EC 2.7.8.7
   apoprotein + CoA → acyl carrier protein + H+ + adenosine 3,5-bismonophosphate(4-)  (cytosol)
   Genes: MBRIFRIK2000_RS0100130 or MBRIFRIK2000_RS0121305

12. [acyl-carrier-protein] phosphodiesterase, EC 3.1.4.14
   acyl carrier protein + H2O → apoprotein + H+ + Pantetheine 4-phosphate  (cytosol)
   Genes: MBRIFRIK2000_RS0104650

Subsystem: CoA synthesis